# Bacterial chemotaxis - Clostridium perfringens 13
KEGG pathway cpe02030
Organism: Clostridium perfringens 13 (Prokaryotes > Bacteria > Clostridia > Clostridium)
Projected from a reference pathway through KEGG orthologs, so not all of it need apply to this organism.
Class: Cellular Processes > Cell motility

Chemotaxis is the process by which cells sense chemical gradients in their environment and then move towards more favorable conditions. In chemotaxis, events at the receptors control autophosphorylation of the CheA histidine kinase, and the phosphohistidine is the substrate for the response regulator CheY, which catalyzes the transfer of the phosphoryl group to a conserved aspartate. The resulting CheY-P can interact with the switch mechanism in the motor. This interaction causes a change in behavior, such as in direction or speed of rotation of flagella.

Interactions and regulation (reference wiring, genes placed by orthology):
  Key: -> activation, -| inhibition, => induced expression, =| repressed expression, --- binding, -+- dissociation, ..> indirect effect, -/- lost interaction, ... state change.
  D-Ribose -> CPE1628 [rbsB]
  D-Galactose -> CPE1341 [mglB]

Genes:
  CPE1628: probable ribose ABC transporter [K10439]
  CPE1341: probable galactoside ABC transporter [K10540]
